One subsystem of blankName (saracardoso/Metabolic_Models), a genome-scale metabolic model of Homo sapiens: 4034 reactions and 586 genes (part 7 of 21).

968. MAR05600
   glycine [extracellular] + homoserine [cytosol] + Na+ [extracellular] => glycine [cytosol] + homoserine [extracellular] + Na+ [cytosol]
   Genes: SLC7A6 or SLC7A5
   Evidence: PMID 14770309, 14770310

969. MAR05782
   glycine [cytosol] + Na+ [extracellular] + threonine [extracellular] => glycine [extracellular] + Na+ [cytosol] + threonine [cytosol]
   Genes: SLC7A6
   Evidence: PMID 14770309, 14770310 Closed in the default model.

970. MAR05601
   glycine [extracellular] + isoleucine [cytosol] + Na+ [extracellular] => glycine [cytosol] + isoleucine [extracellular] + Na+ [cytosol]
   Genes: SLC7A6 or SLC7A5
   Evidence: PMID 14770309, 14770310

971. MAR05797
   glycine [cytosol] + homoserine [extracellular] + Na+ [extracellular] => glycine [extracellular] + homoserine [cytosol] + Na+ [cytosol]
   Genes: SLC7A6
   Evidence: PMID 14770309, 14770310 Closed in the default model.

972. MAR05827
   glycine [extracellular] + lysine [cytosol] + Na+ [extracellular] => glycine [cytosol] + lysine [extracellular] + Na+ [cytosol]
   Genes: SLC7A6
   Evidence: PMID 14770309, 14770310 Closed in the default model.

973. MAR05812
   glycine [cytosol] + isoleucine [extracellular] + Na+ [extracellular] => glycine [extracellular] + isoleucine [cytosol] + Na+ [cytosol]
   Genes: SLC7A6
   Evidence: PMID 14770309, 14770310 Closed in the default model.

974. MAR05829
   glycine [extracellular] + Na+ [extracellular] + ornithine [cytosol] => glycine [cytosol] + Na+ [cytosol] + ornithine [extracellular]
   Genes: SLC7A6
   Evidence: PMID 14770309, 14770310 Closed in the default model.

975. MAR05907
   glycine [cytosol] + lysine [extracellular] => glycine [extracellular] + lysine [cytosol]
   Genes: SLC7A9 and SLC7A6 and SLC3A1
   Evidence: PMID 14770309, 14770310 Closed in the default model.

976. MAR05830
   glycine [extracellular] + histidine [cytosol] + Na+ [extracellular] => glycine [cytosol] + histidine [extracellular] + Na+ [cytosol]
   Genes: SLC7A6
   Evidence: PMID 14770309, 14770310 Closed in the default model.

977. MAR05939
   glycine [cytosol] + ornithine [extracellular] => glycine [extracellular] + ornithine [cytosol]
   Genes: SLC7A9 and SLC7A6 and SLC3A1
   Evidence: PMID 14770309, 14770310 Closed in the default model.

978. MAR06371
   glycine [extracellular] + H+ [extracellular] => glycine [cytosol] + H+ [cytosol]
   Genes: SLC36A1 or SLC36A4 or SLC36A3 or SLC36A2
   Evidence: PMID 12748860 Closed in the default model.

979. MAR07644
   D-alanine [cytosol] + glycine [extracellular] <=> D-alanine [extracellular] + glycine [cytosol]
   Genes: SLC7A10 and SLC3A2

980. MAR07643
   D-alanine [cytosol] + glutamine [extracellular] <=> D-alanine [extracellular] + glutamine [cytosol]
   Genes: SLC7A10 and SLC3A2

981. MAR07645
   D-alanine [extracellular] + H+ [extracellular] => D-alanine [cytosol] + H+ [cytosol]
   Genes: SLC36A1 Closed in the default model.

982. MAR07646
   D-alanine [cytosol] => D-alanine [peroxisome]
   Genes: SLC36A1 Closed in the default model.

983. MAR09190
   D-alanine [extracellular] => D-alanine [cytosol]
   Genes: SLC7A10 and SLC3A2

984. MAR05724
   glutamine [cytosol] + leucine [extracellular] + Na+ [extracellular] => glutamine [extracellular] + leucine [cytosol] + Na+ [cytosol]
   Genes: SLC7A6
   Evidence: PMID 14770309, 14770310 Closed in the default model.

985. MAR05625
   glutamine [extracellular] + leucine [cytosol] + Na+ [extracellular] => glutamine [cytosol] + leucine [extracellular] + Na+ [cytosol]
   Genes: SLC7A6 or SLC7A5
   Evidence: PMID 14770309, 14770310

986. MAR05739
   glutamine [cytosol] + Na+ [extracellular] + proline [extracellular] => glutamine [extracellular] + Na+ [cytosol] + proline [cytosol]
   Genes: SLC7A6
   Evidence: PMID 14770309, 14770310 Closed in the default model.

987. MAR05626
   glutamine [extracellular] + Na+ [extracellular] + proline [cytosol] => glutamine [cytosol] + Na+ [cytosol] + proline [extracellular]
   Genes: SLC7A6 or SLC7A5
   Evidence: PMID 14770309, 14770310

988. MAR05769
   glutamine [cytosol] + Na+ [extracellular] + valine [extracellular] => glutamine [extracellular] + Na+ [cytosol] + valine [cytosol]
   Genes: SLC7A6
   Evidence: PMID 14770309, 14770310 Closed in the default model.

989. MAR05628
   glutamine [extracellular] + Na+ [extracellular] + valine [cytosol] => glutamine [cytosol] + Na+ [cytosol] + valine [extracellular]
   Genes: SLC7A6 or SLC7A5
   Evidence: PMID 14770309, 14770310

990. MAR05784
   glutamine [cytosol] + Na+ [extracellular] + threonine [extracellular] => glutamine [extracellular] + Na+ [cytosol] + threonine [cytosol]
   Genes: SLC7A6 or SLC1A5
   Evidence: PMID 14770309, 14770310

991. MAR05629
   glutamine [extracellular] + Na+ [extracellular] + threonine [cytosol] => glutamine [cytosol] + Na+ [cytosol] + threonine [extracellular]
   Genes: SLC7A6 or SLC1A5
   Evidence: PMID 14770309, 14770310

992. MAR05799
   glutamine [cytosol] + homoserine [extracellular] + Na+ [extracellular] => glutamine [extracellular] + homoserine [cytosol] + Na+ [cytosol]
   Genes: SLC7A6
   Evidence: PMID 14770309, 14770310 Closed in the default model.

993. MAR05630
   glutamine [extracellular] + homoserine [cytosol] + Na+ [extracellular] => glutamine [cytosol] + homoserine [extracellular] + Na+ [cytosol]
   Genes: SLC7A6 or SLC7A5
   Evidence: PMID 14770309, 14770310

994. MAR05814
   glutamine [cytosol] + isoleucine [extracellular] + Na+ [extracellular] => glutamine [extracellular] + isoleucine [cytosol] + Na+ [cytosol]
   Genes: SLC7A6
   Evidence: PMID 14770309, 14770310 Closed in the default model.

995. MAR05631
   glutamine [extracellular] + isoleucine [cytosol] + Na+ [extracellular] => glutamine [cytosol] + isoleucine [extracellular] + Na+ [cytosol]
   Genes: SLC7A6 or SLC7A5
   Evidence: PMID 14770309, 14770310

996. MAR05909
   glutamine [cytosol] + lysine [extracellular] => glutamine [extracellular] + lysine [cytosol]
   Genes: SLC7A9 and SLC7A6 and SLC3A1
   Evidence: PMID 14770309, 14770310 Closed in the default model.

997. MAR05837
   glutamine [extracellular] + lysine [cytosol] + Na+ [extracellular] => glutamine [cytosol] + lysine [extracellular] + Na+ [cytosol]
   Genes: SLC7A6
   Evidence: PMID 14770309, 14770310 Closed in the default model.

998. MAR05941
   glutamine [cytosol] + ornithine [extracellular] => glutamine [extracellular] + ornithine [cytosol]
   Genes: SLC7A9 and SLC7A6 and SLC3A1
   Evidence: PMID 14770309, 14770310 Closed in the default model.

999. MAR05839
   glutamine [extracellular] + Na+ [extracellular] + ornithine [cytosol] => glutamine [cytosol] + Na+ [cytosol] + ornithine [extracellular]
   Genes: SLC7A6
   Evidence: PMID 14770309, 14770310 Closed in the default model.

1000. MAR05957
   glutamine [cytosol] + histidine [extracellular] => glutamine [extracellular] + histidine [cytosol]
   Genes: SLC7A9 and SLC7A6 and SLC3A1
   Evidence: PMID 14770309, 14770310 Closed in the default model.

1001. MAR05840
   glutamine [extracellular] + histidine [cytosol] + Na+ [extracellular] => glutamine [cytosol] + histidine [extracellular] + Na+ [cytosol]
   Genes: SLC7A6
   Evidence: PMID 14770309, 14770310 Closed in the default model.

1002. MAR08733
   D-serine [cytosol] + glutamine [extracellular] <=> D-serine [extracellular] + glutamine [cytosol]
   Genes: SLC7A10 and SLC3A2

1003. MAR08734
   D-serine [cytosol] + glycine [extracellular] <=> D-serine [extracellular] + glycine [cytosol]
   Genes: SLC7A10 and SLC3A2

1004. MAR09191
   D-serine [extracellular] => D-serine [cytosol]
   Genes: SLC7A10 and SLC3A2

1005. MAR07737
   ATP [cytosol] + 3 glycine [cytosol] + H2O [cytosol] => ADP [cytosol] + 3 glycine [extracellular] + H+ [cytosol] + Pi [cytosol]
   Genes: SLC32A1 Closed in the default model.

1006. MAR09606
   glycine [extracellular] + H+ [cytosol] + Na+ [extracellular] => glycine [cytosol] + H+ [extracellular] + Na+ [cytosol]
   Genes: SLC38A5 Closed in the default model.

1007. MAR05124
   glycine [cytosol] <=> glycine [mitochondria]
   Genes: SLC25A38
   Evidence: PMID 27476175

1008. MAR03848
   glycine [cytosol] <=> glycine [peroxisome]

1009. Transport of Glycine   via Proton Symport, Reversible, Lysosomal, EC 2.7.1.31
   glycine [lysosome] + H+ [lysosome] <=> glycine [cytosol] + H+ [cytosol]
   Genes: SLC36A1
   Evidence: PMID 11390972, 11959859

1010. Secretion of Glycine  via Secretory Vesicle (ATP Driven)
   ATP [cytosol] + glycine [cytosol] + H2O [cytosol] => ADP [cytosol] + glycine [extracellular] + H+ [cytosol] + Pi [cytosol]
   Genes: SLC32A1
   Evidence: PMID 12750892, 15383652 Closed in the default model.

1011. MAR09616
   chloride [extracellular] + glycine [extracellular] + Na+ [extracellular] => chloride [cytosol] + glycine [cytosol] + Na+ [cytosol]
   Genes: SLC6A5 or SLC6A9 Closed in the default model.

1012. Hydrolysis of Glycylycine for Uptake
   H2O + Glycyl-Glycine <=> 2 glycine  (cytosol)
   Genes: CNDP2 or CNDP1
   Evidence: PMID 6993048, 4652039, 4919261, 20178671, 12473676

1013. Hydrolysis of Glycylsarcosine for Uptake
   H2O + Glycylsarcosine <=> glycine + sarcosine  (cytosol)
   Genes: TPP1
   Evidence: PMID 6746633, 4778946, 7171621, 3293467

1014. Hydrolysis of Glycylproline
   H2O + L-Prolinylglycine <=> glycine + proline  (cytosol)
   Genes: PEPD
   Evidence: PMID 15552267

1015. Hydrolysis of Glycylleucine
   H2O + Glycylleucine <=> glycine + leucine  (cytosol)
   Genes: DPEP1 or CNDP2
   Evidence: PMID 4074331, 964683

1016. Hydrolysis of Prolylglycine
   H2O + Glycylproline <=> glycine + proline  (cytosol)
   Genes: PEPD
   Evidence: PMID 14580160, 2317925, 18340504

1017. MAR05087
   proline [cytosol] => proline [extracellular]
   Genes: SLC7A2 or SLC7A8 or SLC7A5 or SLC36A1 or SLC7A1 or SLC43A1 or SLC7A7 or SLC7A3 or SLC43A2
   Evidence: PMID 12930836, 16288981, 911815, 10049700, 10574970, 11389679, 11557028, 11564694, 12824232, 14574404 Closed in the default model.

1018. MAR05322
   Na+ [extracellular] + proline [extracellular] => Na+ [cytosol] + proline [cytosol]
   Genes: SLC6A7 or SLC6A15 or SLC38A1 or SLC38A2 or SLC38A4 or SLC6A20
   Evidence: PMID 12845534, 10823827, 11452978, 15632147 Closed in the default model.

1019. MAR05506
   proline [cytosol] + serine [extracellular] <=> proline [extracellular] + serine [cytosol]
   Genes: SLC7A5
   Evidence: PMID 14770309, 14770310

1020. MAR05517
   methionine [cytosol] + proline [extracellular] <=> methionine [extracellular] + proline [cytosol]
   Genes: SLC7A5
   Evidence: PMID 14770309, 14770310

1021. MAR05500
   methionine [cytosol] + serine [extracellular] <=> methionine [extracellular] + serine [cytosol]
   Genes: SLC7A5
   Evidence: PMID 14770309, 14770310

1022. MAR05512
   methionine [cytosol] + tryptophan [extracellular] <=> methionine [extracellular] + tryptophan [cytosol]
   Genes: SLC7A5
   Evidence: PMID 14770309, 14770310

1023. MAR05513
   methionine [cytosol] + phenylalanine [extracellular] <=> methionine [extracellular] + phenylalanine [cytosol]
   Genes: SLC7A5
   Evidence: PMID 14770309, 14770310

1024. MAR05514
   methionine [cytosol] + tyrosine [extracellular] <=> methionine [extracellular] + tyrosine [cytosol]
   Genes: SLC7A5
   Evidence: PMID 14770309, 14770310

1025. MAR05516
   leucine [cytosol] + methionine [extracellular] <=> leucine [extracellular] + methionine [cytosol]
   Genes: SLC7A5 and SLC3A2
   Evidence: PMID 14770309, 14770310

1026. MAR05315
   leucine [extracellular] + Na+ [extracellular] => leucine [cytosol] + Na+ [cytosol]
   Genes: SLC7A2 or SLC6A15 or SLC38A1 or SLC38A2 or SLC38A4 or SLC7A1 or SLC7A3 or SLC3A2 or SLC6A19 or SLC6A14
   Evidence: PMID 12930836, 17322374 Closed in the default model.

1027. MAR05085
   leucine [cytosol] => leucine [extracellular]
   Genes: (SLC7A8 and SLC3A2) or SLC7A2 or SLC7A5 or SLC36A1 or SLC7A1 or SLC43A1 or SLC7A7 or SLC7A3 or SLC43A2
   Evidence: PMID 12930836, 16288981, 911815, 10049700, 10574970, 11389679, 11557028, 11564694, 12824232, 14574404 Closed in the default model.

1028. MAR05505
   leucine [cytosol] + serine [extracellular] <=> leucine [extracellular] + serine [cytosol]
   Genes: SLC7A5
   Evidence: PMID 14770309, 14770310

1029. MAR05526
   leucine [cytosol] + tryptophan [extracellular] <=> leucine [extracellular] + tryptophan [cytosol]
   Genes: SLC7A5
   Evidence: PMID 14770309, 14770310

1030. MAR05543
   leucine [cytosol] + tyrosine [extracellular] <=> leucine [extracellular] + tyrosine [cytosol]
   Genes: SLC7A5
   Evidence: PMID 14770309, 14770310

1031. MAR05557
   leucine [cytosol] + proline [extracellular] <=> leucine [extracellular] + proline [cytosol]
   Genes: SLC7A5
   Evidence: PMID 14770309, 14770310

1032. MAR05559
   leucine [cytosol] + valine [extracellular] <=> leucine [extracellular] + valine [cytosol]
   Genes: SLC7A5
   Evidence: PMID 14770309, 14770310

1033. MAR05560
   leucine [cytosol] + threonine [extracellular] <=> leucine [extracellular] + threonine [cytosol]
   Genes: SLC7A5
   Evidence: PMID 14770309, 14770310

1034. MAR05561
   homoserine [cytosol] + leucine [extracellular] <=> homoserine [extracellular] + leucine [cytosol]
   Genes: SLC7A5
   Evidence: PMID 14770309, 14770310

1035. MAR05510
   homoserine [cytosol] + serine [extracellular] <=> homoserine [extracellular] + serine [cytosol]
   Genes: SLC7A5
   Evidence: PMID 14770309, 14770310

1036. MAR05521
   homoserine [cytosol] + methionine [extracellular] <=> homoserine [extracellular] + methionine [cytosol]
   Genes: SLC7A5
   Evidence: PMID 14770309, 14770310

1037. MAR05548
   homoserine [cytosol] + tyrosine [extracellular] <=> homoserine [extracellular] + tyrosine [cytosol]
   Genes: SLC7A5
   Evidence: PMID 14770309, 14770310

1038. MAR05566
   homoserine [cytosol] + proline [extracellular] <=> homoserine [extracellular] + proline [cytosol]
   Genes: SLC7A5
   Evidence: PMID 14770309, 14770310

1039. MAR05573
   homoserine [cytosol] + valine [extracellular] <=> homoserine [extracellular] + valine [cytosol]
   Genes: SLC7A5
   Evidence: PMID 14770309, 14770310

1040. MAR05575
   homoserine [cytosol] + threonine [extracellular] <=> homoserine [extracellular] + threonine [cytosol]
   Genes: SLC7A5
   Evidence: PMID 14770309, 14770310

1041. MAR05577
   homoserine [cytosol] + isoleucine [extracellular] <=> homoserine [extracellular] + isoleucine [cytosol]
   Genes: SLC7A5
   Evidence: PMID 14770309, 14770310

1042. MAR05800
   homoserine [extracellular] + Na+ [extracellular] + serine [cytosol] => homoserine [cytosol] + Na+ [cytosol] + serine [extracellular]
   Genes: SLC7A6
   Evidence: PMID 14770309, 14770310 Closed in the default model.

1043. MAR05441
   homoserine [cytosol] => homoserine [extracellular]
   Genes: SLC43A1
   Evidence: PMID 12930836, 16288981, 911815, 10049700, 10574970, 11389679, 11557028, 11564694, 12824232, 14574404 Closed in the default model.

1044. MAR05801
   homoserine [extracellular] + methionine [cytosol] + Na+ [extracellular] => homoserine [cytosol] + methionine [extracellular] + Na+ [cytosol]
   Genes: SLC7A6
   Evidence: PMID 14770309, 14770310 Closed in the default model.

1045. MAR05531
   homoserine [cytosol] + tryptophan [extracellular] => homoserine [extracellular] + tryptophan [cytosol]
   Genes: SLC7A5 or ABCA1
   Evidence: PMID 14770309, 14770310 Closed in the default model.

1046. MAR05802
   homoserine [extracellular] + Na+ [extracellular] + tryptophan [cytosol] => homoserine [cytosol] + Na+ [cytosol] + tryptophan [extracellular]
   Genes: SLC7A6
   Evidence: PMID 14770309, 14770310 Closed in the default model.

1047. MAR05540
   homoserine [cytosol] + phenylalanine [extracellular] => homoserine [extracellular] + phenylalanine [cytosol]
   Genes: SLC7A5 or ABCA1
   Evidence: PMID 14770309, 14770310 Closed in the default model.

1048. MAR05803
   homoserine [extracellular] + Na+ [extracellular] + phenylalanine [cytosol] => homoserine [cytosol] + Na+ [cytosol] + phenylalanine [extracellular]
   Genes: SLC7A6
   Evidence: PMID 14770309, 14770310 Closed in the default model.

1049. MAR05645
   homoserine [cytosol] + Na+ [extracellular] + serine [extracellular] => homoserine [extracellular] + Na+ [cytosol] + serine [cytosol]
   Genes: SLC7A6 or SLC7A5
   Evidence: PMID 14770309, 14770310

1050. MAR05804
   homoserine [extracellular] + Na+ [extracellular] + tyrosine [cytosol] => homoserine [cytosol] + Na+ [cytosol] + tyrosine [extracellular]
   Genes: SLC7A6
   Evidence: PMID 14770309, 14770310 Closed in the default model.

1051. MAR05660
   homoserine [cytosol] + methionine [extracellular] + Na+ [extracellular] => homoserine [extracellular] + methionine [cytosol] + Na+ [cytosol]
   Genes: SLC7A6 or SLC7A5
   Evidence: PMID 14770309, 14770310

1052. MAR05806
   homoserine [extracellular] + leucine [cytosol] + Na+ [extracellular] => homoserine [cytosol] + leucine [extracellular] + Na+ [cytosol]
   Genes: SLC7A6
   Evidence: PMID 14770309, 14770310 Closed in the default model.

1053. MAR05675
   homoserine [cytosol] + Na+ [extracellular] + tryptophan [extracellular] => homoserine [extracellular] + Na+ [cytosol] + tryptophan [cytosol]
   Genes: SLC7A6 or SLC7A5
   Evidence: PMID 14770309, 14770310

1054. MAR05807
   homoserine [extracellular] + Na+ [extracellular] + proline [cytosol] => homoserine [cytosol] + Na+ [cytosol] + proline [extracellular]
   Genes: SLC7A6
   Evidence: PMID 14770309, 14770310 Closed in the default model.

1055. MAR05690
   homoserine [cytosol] + Na+ [extracellular] + phenylalanine [extracellular] => homoserine [extracellular] + Na+ [cytosol] + phenylalanine [cytosol]
   Genes: SLC7A6
   Evidence: PMID 14770309, 14770310 Closed in the default model.

1056. MAR05809
   homoserine [extracellular] + Na+ [extracellular] + valine [cytosol] => homoserine [cytosol] + Na+ [cytosol] + valine [extracellular]
   Genes: SLC7A6
   Evidence: PMID 14770309, 14770310 Closed in the default model.

1057. MAR05705
   homoserine [cytosol] + Na+ [extracellular] + tyrosine [extracellular] => homoserine [extracellular] + Na+ [cytosol] + tyrosine [cytosol]
   Genes: SLC7A6
   Evidence: PMID 14770309, 14770310 Closed in the default model.

1058. MAR05810
   homoserine [extracellular] + Na+ [extracellular] + threonine [cytosol] => homoserine [cytosol] + Na+ [cytosol] + threonine [extracellular]
   Genes: SLC7A6
   Evidence: PMID 14770309, 14770310 Closed in the default model.

1059. MAR05735
   homoserine [cytosol] + leucine [extracellular] + Na+ [extracellular] => homoserine [extracellular] + leucine [cytosol] + Na+ [cytosol]
   Genes: SLC7A6
   Evidence: PMID 14770309, 14770310 Closed in the default model.

1060. MAR05811
   homoserine [extracellular] + isoleucine [cytosol] + Na+ [extracellular] => homoserine [cytosol] + isoleucine [extracellular] + Na+ [cytosol]
   Genes: SLC7A6
   Evidence: PMID 14770309, 14770310 Closed in the default model.

1061. MAR05750
   homoserine [cytosol] + Na+ [extracellular] + proline [extracellular] => homoserine [extracellular] + Na+ [cytosol] + proline [cytosol]
   Genes: SLC7A6
   Evidence: PMID 14770309, 14770310 Closed in the default model.

1062. MAR05897
   homoserine [extracellular] + lysine [cytosol] + Na+ [extracellular] => homoserine [cytosol] + lysine [extracellular] + Na+ [cytosol]
   Genes: SLC7A6
   Evidence: PMID 14770309, 14770310 Closed in the default model.

1063. MAR05780
   homoserine [cytosol] + Na+ [extracellular] + valine [extracellular] => homoserine [extracellular] + Na+ [cytosol] + valine [cytosol]
   Genes: SLC7A6
   Evidence: PMID 14770309, 14770310 Closed in the default model.

1064. MAR05899
   homoserine [extracellular] + Na+ [extracellular] + ornithine [cytosol] => homoserine [cytosol] + Na+ [cytosol] + ornithine [extracellular]
   Genes: SLC7A6
   Evidence: PMID 14770309, 14770310 Closed in the default model.

1065. MAR05795
   homoserine [cytosol] + Na+ [extracellular] + threonine [extracellular] => homoserine [extracellular] + Na+ [cytosol] + threonine [cytosol]
   Genes: SLC7A6
   Evidence: PMID 14770309, 14770310 Closed in the default model.

1066. MAR05900
   histidine [cytosol] + homoserine [extracellular] + Na+ [extracellular] => histidine [extracellular] + homoserine [cytosol] + Na+ [cytosol]
   Genes: SLC7A6
   Evidence: PMID 14770309, 14770310 Closed in the default model.

1067. MAR05958
   histidine [extracellular] + serine [cytosol] => histidine [cytosol] + serine [extracellular]
   Genes: SLC7A9 and SLC7A6 and SLC3A1
   Evidence: PMID 14770309, 14770310 Closed in the default model.

1068. MAR05845
   histidine [cytosol] + Na+ [extracellular] + serine [extracellular] => histidine [extracellular] + Na+ [cytosol] + serine [cytosol]
   Genes: SLC7A6
   Evidence: PMID 14770309, 14770310 Closed in the default model.

1069. MAR05959
   histidine [extracellular] + methionine [cytosol] => histidine [cytosol] + methionine [extracellular]
   Genes: SLC7A9 and SLC7A6 and SLC3A1
   Evidence: PMID 14770309, 14770310 Closed in the default model.

1070. MAR05850
   histidine [cytosol] + methionine [extracellular] + Na+ [extracellular] => histidine [extracellular] + methionine [cytosol] + Na+ [cytosol]
   Genes: SLC7A6
   Evidence: PMID 14770309, 14770310 Closed in the default model.

1071. MAR05960
   histidine [extracellular] + tryptophan [cytosol] => histidine [cytosol] + tryptophan [extracellular]
   Genes: SLC7A9 and SLC7A6 and SLC3A1
   Evidence: PMID 14770309, 14770310 Closed in the default model.

1072. MAR05855
   histidine [cytosol] + Na+ [extracellular] + tryptophan [extracellular] => histidine [extracellular] + Na+ [cytosol] + tryptophan [cytosol]
   Genes: SLC7A6
   Evidence: PMID 14770309, 14770310 Closed in the default model.

1073. MAR05961
   histidine [extracellular] + phenylalanine [cytosol] => histidine [cytosol] + phenylalanine [extracellular]
   Genes: SLC7A9 and SLC7A6 and SLC3A1
   Evidence: PMID 14770309, 14770310 Closed in the default model.

1074. MAR05860
   histidine [cytosol] + Na+ [extracellular] + phenylalanine [extracellular] => histidine [extracellular] + Na+ [cytosol] + phenylalanine [cytosol]
   Genes: SLC7A6
   Evidence: PMID 14770309, 14770310 Closed in the default model.

1075. MAR05962
   histidine [extracellular] + tyrosine [cytosol] => histidine [cytosol] + tyrosine [extracellular]
   Genes: SLC7A9 and SLC7A6 and SLC3A1
   Evidence: PMID 14770309, 14770310 Closed in the default model.

1076. MAR05865
   histidine [cytosol] + Na+ [extracellular] + tyrosine [extracellular] => histidine [extracellular] + Na+ [cytosol] + tyrosine [cytosol]
   Genes: SLC7A6
   Evidence: PMID 14770309, 14770310 Closed in the default model.

1077. MAR05964
   histidine [extracellular] + leucine [cytosol] => histidine [cytosol] + leucine [extracellular]
   Genes: SLC7A9 and SLC7A6 and SLC3A1
   Evidence: PMID 14770309, 14770310 Closed in the default model.

1078. MAR05875
   histidine [cytosol] + leucine [extracellular] + Na+ [extracellular] => histidine [extracellular] + leucine [cytosol] + Na+ [cytosol]
   Genes: SLC7A6
   Evidence: PMID 14770309, 14770310 Closed in the default model.

1079. MAR05965
   histidine [extracellular] + proline [cytosol] => histidine [cytosol] + proline [extracellular]
   Genes: SLC7A9 and SLC7A6 and SLC3A1
   Evidence: PMID 14770309, 14770310 Closed in the default model.

1080. MAR05880
   histidine [cytosol] + Na+ [extracellular] + proline [extracellular] => histidine [extracellular] + Na+ [cytosol] + proline [cytosol]
   Genes: SLC7A6
   Evidence: PMID 14770309, 14770310 Closed in the default model.

1081. MAR05967
   histidine [extracellular] + valine [cytosol] => histidine [cytosol] + valine [extracellular]
   Genes: SLC7A9 and SLC7A6 and SLC3A1
   Evidence: PMID 14770309, 14770310 Closed in the default model.

1082. MAR05890
   histidine [cytosol] + Na+ [extracellular] + valine [extracellular] => histidine [extracellular] + Na+ [cytosol] + valine [cytosol]
   Genes: SLC7A6
   Evidence: PMID 14770309, 14770310 Closed in the default model.

1083. MAR05968
   histidine [extracellular] + threonine [cytosol] => histidine [cytosol] + threonine [extracellular]
   Genes: SLC7A9 and SLC7A6 and SLC3A1
   Evidence: PMID 14770309, 14770310 Closed in the default model.

1084. MAR05895
   histidine [cytosol] + Na+ [extracellular] + threonine [extracellular] => histidine [extracellular] + Na+ [cytosol] + threonine [cytosol]
   Genes: SLC7A6
   Evidence: PMID 14770309, 14770310 Closed in the default model.

1085. MAR05969
   histidine [extracellular] + homoserine [cytosol] => histidine [cytosol] + homoserine [extracellular]
   Genes: SLC7A9 and SLC7A6 and SLC3A1
   Evidence: PMID 14770309, 14770310 Closed in the default model.

1086. MAR05905
   histidine [cytosol] + isoleucine [extracellular] + Na+ [extracellular] => histidine [extracellular] + isoleucine [cytosol] + Na+ [cytosol]
   Genes: SLC7A6
   Evidence: PMID 14770309, 14770310 Closed in the default model.

1087. MAR05970
   histidine [extracellular] + isoleucine [cytosol] => histidine [cytosol] + isoleucine [extracellular]
   Genes: SLC7A9 and SLC7A6 and SLC3A1
   Evidence: PMID 14770309, 14770310 Closed in the default model.

1088. MAR06303
   H+ [cytosol] + histidine [cytosol] + lysine [mitochondria] => H+ [mitochondria] + histidine [mitochondria] + lysine [cytosol]
   Genes: SLC25A2
   Evidence: PMID 14598172 Closed in the default model.

1089. MAR06304
   histidine [mitochondria] + lysine [cytosol] + H+ [inner mitochondria] => H+ [mitochondria] + histidine [cytosol] + lysine [mitochondria]
   Genes: SLC25A2
   Evidence: PMID 14598172 Closed in the default model.

1090. MAR06313
   H+ [cytosol] + histidine [cytosol] + ornithine [mitochondria] => H+ [mitochondria] + histidine [mitochondria] + ornithine [cytosol]
   Genes: SLC25A15 or SLC25A2
   Evidence: PMID 14598172

1091. MAR06314
   histidine [mitochondria] + ornithine [cytosol] + H+ [inner mitochondria] => H+ [mitochondria] + histidine [cytosol] + ornithine [mitochondria]
   Genes: SLC25A15 or SLC25A2
   Evidence: PMID 14598172

1092. MAR06316
   citrulline [mitochondria] + histidine [cytosol] + H+ [inner mitochondria] => citrulline [cytosol] + H+ [mitochondria] + histidine [mitochondria]
   Genes: SLC25A2
   Evidence: PMID 14598172 Closed in the default model.

1093. MAR06305
   citrulline [cytosol] + H+ [cytosol] + lysine [mitochondria] => citrulline [mitochondria] + H+ [mitochondria] + lysine [cytosol]
   Genes: SLC25A2
   Evidence: PMID 14598172 Closed in the default model.

1094. MAR06306
   citrulline [mitochondria] + lysine [cytosol] + H+ [inner mitochondria] => citrulline [cytosol] + H+ [mitochondria] + lysine [mitochondria]
   Genes: SLC25A2
   Evidence: PMID 14598172 Closed in the default model.

1095. MAR06315
   citrulline [cytosol] + histidine [mitochondria] + H+ [inner mitochondria] => citrulline [mitochondria] + H+ [mitochondria] + histidine [cytosol]
   Genes: SLC25A2
   Evidence: PMID 14598172 Closed in the default model.

1096. MAR06317
   citrulline [mitochondria] + ornithine [cytosol] + H+ [inner mitochondria] => citrulline [cytosol] + H+ [mitochondria] + ornithine [mitochondria]
   Genes: SLC25A15 or SLC25A2
   Evidence: PMID 14598172

1097. MAR06318
   citrulline [cytosol] + H+ [cytosol] + ornithine [mitochondria] => citrulline [mitochondria] + H+ [mitochondria] + ornithine [cytosol]
   Genes: SLC25A15 or SLC25A2
   Evidence: PMID 14598172

1098. MAR06327
   citrulline [mitochondria] + H+ [inner mitochondria] => citrulline [cytosol] + H+ [mitochondria]
   Genes: SLC25A15 or SLC25A2
   Evidence: PMID 14598172, 8132483

1099. Citrulline Mitochondrial Transport via Proton Antiport, EC 3.2.1.14
   citrulline [mitochondria] <=> citrulline [cytosol]
   Genes: SLC25A15 or SLC25A2
   Evidence: PMID 14598172

1100. Amino Acid-Polyamine-Organocation (Apc) Tcdb:2.A.3.8.15
   citrulline [cytosol] + ornithine [extracellular] => citrulline [extracellular] + ornithine [cytosol]
   Genes: SLC7A9
   Evidence: PMID 14770309, 14770310 Closed in the default model.

1101. MAR05579
   lysine [cytosol] + ornithine [extracellular] <=> lysine [extracellular] + ornithine [cytosol]
   Genes: SLC7A6 or SLC7A5
   Evidence: PMID 14770309, 14770310

1102. MAR05071
   lysine [extracellular] => lysine [cytosol]
   Genes: SLC7A2 or SLC38A4 or SLC7A1 or SLC7A3
   Evidence: PMID 17466261, 7718542, 10049700, 10072483, 10391915, 10574970, 11004451, 11311135, 11389679, 11557028, 11564694, 11742812, 11827462, 12117417, 12824232, 14574404, 14770310, 7690540, 9751058, 9759917, 12883891, 16288981, 1904693, 4424190, 6432599, 9868191, 15465786, 16082501 Closed in the default model.

1103. MAR05842
   lysine [cytosol] + Na+ [extracellular] + serine [extracellular] => lysine [extracellular] + Na+ [cytosol] + serine [cytosol]
   Genes: SLC7A6 or SLC3A1 or SLC7A7
   Evidence: PMID 14770309, 14770310 Closed in the default model.

1104. MAR05910
   lysine [extracellular] + serine [cytosol] => lysine [cytosol] + serine [extracellular]
   Genes: SLC7A9 and SLC7A6 and SLC3A1
   Evidence: PMID 14770309, 14770310 Closed in the default model.

1105. MAR05847
   lysine [cytosol] + methionine [extracellular] + Na+ [extracellular] => lysine [extracellular] + methionine [cytosol] + Na+ [cytosol]
   Genes: SLC7A6
   Evidence: PMID 14770309, 14770310 Closed in the default model.

1106. MAR05911
   lysine [extracellular] + methionine [cytosol] => lysine [cytosol] + methionine [extracellular]
   Genes: SLC7A9 and SLC7A6 and SLC3A1
   Evidence: PMID 14770309, 14770310 Closed in the default model.

1107. MAR05852
   lysine [cytosol] + Na+ [extracellular] + tryptophan [extracellular] => lysine [extracellular] + Na+ [cytosol] + tryptophan [cytosol]
   Genes: SLC7A6
   Evidence: PMID 14770309, 14770310 Closed in the default model.

1108. MAR05912
   lysine [extracellular] + tryptophan [cytosol] => lysine [cytosol] + tryptophan [extracellular]
   Genes: SLC7A9 and SLC7A6 and SLC3A1
   Evidence: PMID 14770309, 14770310 Closed in the default model.

1109. MAR05857
   lysine [cytosol] + Na+ [extracellular] + phenylalanine [extracellular] => lysine [extracellular] + Na+ [cytosol] + phenylalanine [cytosol]
   Genes: SLC7A6
   Evidence: PMID 14770309, 14770310 Closed in the default model.

1110. MAR05913
   lysine [extracellular] + phenylalanine [cytosol] => lysine [cytosol] + phenylalanine [extracellular]
   Genes: SLC7A9 and SLC7A6 and SLC3A1
   Evidence: PMID 14770309, 14770310 Closed in the default model.

1111. MAR05862
   lysine [cytosol] + Na+ [extracellular] + tyrosine [extracellular] => lysine [extracellular] + Na+ [cytosol] + tyrosine [cytosol]
   Genes: SLC7A6
   Evidence: PMID 14770309, 14770310 Closed in the default model.

1112. MAR05914
   lysine [extracellular] + tyrosine [cytosol] => lysine [cytosol] + tyrosine [extracellular]
   Genes: SLC7A9 and SLC7A6 and SLC3A1
   Evidence: PMID 14770309, 14770310 Closed in the default model.

1113. MAR05872
   leucine [extracellular] + lysine [cytosol] + Na+ [extracellular] => leucine [cytosol] + lysine [extracellular] + Na+ [cytosol]
   Genes: SLC7A6
   Evidence: PMID 14770309, 14770310 Closed in the default model.

1114. MAR05535
   leucine [cytosol] + phenylalanine [extracellular] => leucine [extracellular] + phenylalanine [cytosol]
   Genes: SLC7A5 or ABCA1
   Evidence: PMID 14770309, 14770310 Closed in the default model.

1115. MAR05562
   isoleucine [cytosol] + leucine [extracellular] <=> isoleucine [extracellular] + leucine [cytosol]
   Genes: SLC7A5
   Evidence: PMID 14770309, 14770310

1116. MAR05511
   isoleucine [cytosol] + serine [extracellular] <=> isoleucine [extracellular] + serine [cytosol]
   Genes: SLC7A5
   Evidence: PMID 14770309, 14770310

1117. MAR05522
   isoleucine [cytosol] + methionine [extracellular] <=> isoleucine [extracellular] + methionine [cytosol]
   Genes: SLC7A5
   Evidence: PMID 14770309, 14770310

1118. MAR05549
   isoleucine [cytosol] + tyrosine [extracellular] <=> isoleucine [extracellular] + tyrosine [cytosol]
   Genes: SLC7A5
   Evidence: PMID 14770309, 14770310

1119. MAR05567
   isoleucine [cytosol] + proline [extracellular] <=> isoleucine [extracellular] + proline [cytosol]
   Genes: SLC7A5
   Evidence: PMID 14770309, 14770310

1120. MAR05574
   isoleucine [cytosol] + valine [extracellular] <=> isoleucine [extracellular] + valine [cytosol]
   Genes: SLC7A5
   Evidence: PMID 14770309, 14770310

1121. MAR05576
   isoleucine [cytosol] + threonine [extracellular] <=> isoleucine [extracellular] + threonine [cytosol]
   Genes: SLC7A5
   Evidence: PMID 14770309, 14770310

1122. MAR05815
   isoleucine [extracellular] + Na+ [extracellular] + serine [cytosol] => isoleucine [cytosol] + Na+ [cytosol] + serine [extracellular]
   Genes: SLC7A6
   Evidence: PMID 14770309, 14770310 Closed in the default model.

1123. MAR05532
   isoleucine [cytosol] + tryptophan [extracellular] => isoleucine [extracellular] + tryptophan [cytosol]
   Genes: SLC7A5 or ABCA1
   Evidence: PMID 14770309, 14770310 Closed in the default model.

1124. MAR05816
   isoleucine [extracellular] + methionine [cytosol] + Na+ [extracellular] => isoleucine [cytosol] + methionine [extracellular] + Na+ [cytosol]
   Genes: SLC7A6
   Evidence: PMID 14770309, 14770310 Closed in the default model.

1125. MAR05541
   isoleucine [cytosol] + phenylalanine [extracellular] => isoleucine [extracellular] + phenylalanine [cytosol]
   Genes: SLC7A5 or ABCA1
   Evidence: PMID 14770309, 14770310 Closed in the default model.

1126. MAR05817
   isoleucine [extracellular] + Na+ [extracellular] + tryptophan [cytosol] => isoleucine [cytosol] + Na+ [cytosol] + tryptophan [extracellular]
   Genes: SLC7A6
   Evidence: PMID 14770309, 14770310 Closed in the default model.

1127. MAR05646
   isoleucine [cytosol] + Na+ [extracellular] + serine [extracellular] => isoleucine [extracellular] + Na+ [cytosol] + serine [cytosol]
   Genes: SLC7A6 or SLC7A5
   Evidence: PMID 14770309, 14770310

1128. MAR05818
   isoleucine [extracellular] + Na+ [extracellular] + phenylalanine [cytosol] => isoleucine [cytosol] + Na+ [cytosol] + phenylalanine [extracellular]
   Genes: SLC7A6
   Evidence: PMID 14770309, 14770310 Closed in the default model.

1129. MAR05661
   isoleucine [cytosol] + methionine [extracellular] + Na+ [extracellular] => isoleucine [extracellular] + methionine [cytosol] + Na+ [cytosol]
   Genes: SLC7A6 or SLC7A5
   Evidence: PMID 14770309, 14770310

1130. MAR05819
   isoleucine [extracellular] + Na+ [extracellular] + tyrosine [cytosol] => isoleucine [cytosol] + Na+ [cytosol] + tyrosine [extracellular]
   Genes: SLC7A6
   Evidence: PMID 14770309, 14770310 Closed in the default model.

1131. MAR05676
   isoleucine [cytosol] + Na+ [extracellular] + tryptophan [extracellular] => isoleucine [extracellular] + Na+ [cytosol] + tryptophan [cytosol]
   Genes: SLC7A6 or SLC7A5
   Evidence: PMID 14770309, 14770310

1132. MAR05821
   isoleucine [extracellular] + leucine [cytosol] + Na+ [extracellular] => isoleucine [cytosol] + leucine [extracellular] + Na+ [cytosol]
   Genes: SLC7A6
   Evidence: PMID 14770309, 14770310 Closed in the default model.

1133. MAR05691
   isoleucine [cytosol] + Na+ [extracellular] + phenylalanine [extracellular] => isoleucine [extracellular] + Na+ [cytosol] + phenylalanine [cytosol]
   Genes: SLC7A6
   Evidence: PMID 14770309, 14770310 Closed in the default model.

1134. MAR05822
   isoleucine [extracellular] + Na+ [extracellular] + proline [cytosol] => isoleucine [cytosol] + Na+ [cytosol] + proline [extracellular]
   Genes: SLC7A6
   Evidence: PMID 14770309, 14770310 Closed in the default model.

1135. MAR05706
   isoleucine [cytosol] + Na+ [extracellular] + tyrosine [extracellular] => isoleucine [extracellular] + Na+ [cytosol] + tyrosine [cytosol]
   Genes: SLC7A6
   Evidence: PMID 14770309, 14770310 Closed in the default model.

1136. MAR05824
   isoleucine [extracellular] + Na+ [extracellular] + valine [cytosol] => isoleucine [cytosol] + Na+ [cytosol] + valine [extracellular]
   Genes: SLC7A6
   Evidence: PMID 14770309, 14770310 Closed in the default model.

1137. MAR05736
   isoleucine [cytosol] + leucine [extracellular] + Na+ [extracellular] => isoleucine [extracellular] + leucine [cytosol] + Na+ [cytosol]
   Genes: SLC7A6
   Evidence: PMID 14770309, 14770310 Closed in the default model.

1138. MAR05825
   isoleucine [extracellular] + Na+ [extracellular] + threonine [cytosol] => isoleucine [cytosol] + Na+ [cytosol] + threonine [extracellular]
   Genes: SLC7A6
   Evidence: PMID 14770309, 14770310 Closed in the default model.

Subsystem: Transport reactions